# Fatty acid biosynthesis - Cupriavidus sp. ISTL7
KEGG pathway cupr00061
Organism: Cupriavidus sp. ISTL7 (Prokaryotes > Bacteria > Betaproteobacteria > Cupriavidus)
Derived from the reference map by orthology, which does not show that the pathway is active here.
Only part of this genome's gene assignments is listed here.
Class: Metabolism > Lipid metabolism

[Fatty acid biosynthesis, elongation (module M00083, complete in this genome)]
1) Acetyl-[acyl-carrier protein] + Malonyl-[acyl-carrier protein] => Acetoacetyl-[acp]. Reaction R04355.
2) Acetoacetyl-[acp] <=> (3R)-3-Hydroxybutanoyl-[acyl-carrier protein]. (3R)-3-Hydroxybutanoyl-[acyl-carrier protein] + NADP+ <=> Acetoacetyl-[acp] + NADPH + H+ (R04533, EC 1.1.1.100). Catalysed by 3-oxoacyl-[acyl-carrier protein] reductase: IC580_03895, fabG (IC580_12295), fabG (IC580_21260).
3) (3R)-3-Hydroxybutanoyl-[acyl-carrier protein] <=> But-2-enoyl-[acyl-carrier protein]. (3R)-3-Hydroxybutanoyl-[acyl-carrier protein] <=> But-2-enoyl-[acyl-carrier protein] + H2O (R04428, EC 4.2.1.59). Catalysed by 3-hydroxyacyl-[acyl-carrier-protein] dehydratase: fabZ (IC580_06100).
4) But-2-enoyl-[acyl-carrier protein] <=> Butyryl-[acp]. Butyryl-[acp] + NAD+ <=> But-2-enoyl-[acyl-carrier protein] + NADH + H+ (R04429, EC 1.3.1.9). Catalysed by enoyl-[acyl-carrier protein] reductase I: fabI (IC580_09105). Alternatively: Butyryl-[acp] + NADP+ <=> But-2-enoyl-[acyl-carrier protein] + NADPH + H+ (R04430, EC 1.3.1.10). Catalysed by enoyl-[acyl-carrier protein] reductase I: fabI.
5) Butyryl-[acp] + Malonyl-[acyl-carrier protein] => 3-Oxohexanoyl-[acp]. Reaction R04952.
6) 3-Oxohexanoyl-[acp] <=> (3R)-3-Hydroxyhexanoyl-[acyl-carrier protein]. (3R)-3-Hydroxyhexanoyl-[acyl-carrier protein] + NADP+ <=> 3-Oxohexanoyl-[acp] + NADPH + H+ (R04953, EC 1.1.1.100). Catalysed by 3-oxoacyl-[acyl-carrier protein] reductase: IC580_03895, fabG.
7) (3R)-3-Hydroxyhexanoyl-[acyl-carrier protein] <=> trans-Hex-2-enoyl-[acp]. (3R)-3-Hydroxyhexanoyl-[acyl-carrier protein] <=> trans-Hex-2-enoyl-[acp] + H2O (R04954, EC 4.2.1.59). Catalysed by 3-hydroxyacyl-[acyl-carrier-protein] dehydratase: fabZ.
8) trans-Hex-2-enoyl-[acp] <=> Hexanoyl-[acp]. Hexanoyl-[acp] + NAD+ <=> trans-Hex-2-enoyl-[acp] + NADH + H+ (R04955, EC 1.3.1.9). Catalysed by enoyl-[acyl-carrier protein] reductase I: fabI. Alternatively: Hexanoyl-[acp] + NADP+ <=> trans-Hex-2-enoyl-[acp] + NADPH + H+ (R04956, EC 1.3.1.10). Catalysed by enoyl-[acyl-carrier protein] reductase I: fabI.
9) Hexanoyl-[acp] + Malonyl-[acyl-carrier protein] => 3-Oxooctanoyl-[acp]. Reaction R04957.
10) 3-Oxooctanoyl-[acp] <=> (3R)-3-Hydroxyoctanoyl-[acyl-carrier protein]. (3R)-3-Hydroxyoctanoyl-[acyl-carrier protein] + NADP+ <=> 3-Oxooctanoyl-[acp] + NADPH + H+ (R04536, EC 1.1.1.100). Catalysed by 3-oxoacyl-[acyl-carrier protein] reductase: IC580_03895, fabG.
11) (3R)-3-Hydroxyoctanoyl-[acyl-carrier protein] <=> trans-Oct-2-enoyl-[acp]. (3R)-3-Hydroxyoctanoyl-[acyl-carrier protein] <=> trans-Oct-2-enoyl-[acp] + H2O (R04537, EC 4.2.1.59). Catalysed by 3-hydroxyacyl-[acyl-carrier-protein] dehydratase: fabZ.
12) trans-Oct-2-enoyl-[acp] <=> Octanoyl-[acp]. Octanoyl-[acp] + NAD+ <=> trans-Oct-2-enoyl-[acp] + NADH + H+ (R04958, EC 1.3.1.9). Catalysed by enoyl-[acyl-carrier protein] reductase I: fabI. Alternatively: Octanoyl-[acp] + NADP+ <=> trans-Oct-2-enoyl-[acp] + NADPH + H+ (R04959, EC 1.3.1.10). Catalysed by enoyl-[acyl-carrier protein] reductase I: fabI.
13) Octanoyl-[acp] + Malonyl-[acyl-carrier protein] => 3-Oxodecanoyl-[acp]. Reaction R04960.
14) 3-Oxodecanoyl-[acp] <=> (3R)-3-Hydroxydecanoyl-[acyl-carrier protein]. (3R)-3-Hydroxydecanoyl-[acyl-carrier protein] + NADP+ <=> 3-Oxodecanoyl-[acp] + NADPH (R04534, EC 1.1.1.100). Catalysed by 3-oxoacyl-[acyl-carrier protein] reductase: IC580_03895, fabG.
15) (3R)-3-Hydroxydecanoyl-[acyl-carrier protein] <=> trans-Dec-2-enoyl-[acp]. (3R)-3-Hydroxydecanoyl-[acyl-carrier protein] <=> trans-Dec-2-enoyl-[acp] + H2O (R04535, EC 4.2.1.59). Catalysed by 3-hydroxyacyl-[acyl-carrier-protein] dehydratase: fabZ.
16) trans-Dec-2-enoyl-[acp] <=> Decanoyl-[acp]. Decanoyl-[acp] + NAD+ <=> trans-Dec-2-enoyl-[acp] + NADH + H+ (R04961, EC 1.3.1.9). Catalysed by enoyl-[acyl-carrier protein] reductase I: fabI. Alternatively: Decanoyl-[acp] + NADP+ <=> trans-Dec-2-enoyl-[acp] + NADPH + H+ (R04962, EC 1.3.1.10). Catalysed by enoyl-[acyl-carrier protein] reductase I: fabI.
17) Decanoyl-[acp] + Malonyl-[acyl-carrier protein] => 3-Oxododecanoyl-[acp]. Reaction R04963.
18) 3-Oxododecanoyl-[acp] <=> (3R)-3-Hydroxydodecanoyl-[acyl-carrier protein]. (3R)-3-Hydroxydodecanoyl-[acyl-carrier protein] + NADP+ <=> 3-Oxododecanoyl-[acp] + NADPH + H+ (R04964, EC 1.1.1.100). Catalysed by 3-oxoacyl-[acyl-carrier protein] reductase: IC580_03895, fabG.
19) (3R)-3-Hydroxydodecanoyl-[acyl-carrier protein] <=> trans-Dodec-2-enoyl-[acp]. (3R)-3-Hydroxydodecanoyl-[acyl-carrier protein] <=> trans-Dodec-2-enoyl-[acp] + H2O (R04965, EC 4.2.1.59). Catalysed by 3-hydroxyacyl-[acyl-carrier-protein] dehydratase: fabZ.
20) trans-Dodec-2-enoyl-[acp] <=> Dodecanoyl-[acyl-carrier protein]. Dodecanoyl-[acyl-carrier protein] + NAD+ <=> trans-Dodec-2-enoyl-[acp] + NADH + H+ (R04724, EC 1.3.1.9). Catalysed by enoyl-[acyl-carrier protein] reductase I: fabI. Alternatively: Dodecanoyl-[acyl-carrier protein] + NADP+ <=> trans-Dodec-2-enoyl-[acp] + NADPH + H+ (R04725, EC 1.3.1.10). Catalysed by enoyl-[acyl-carrier protein] reductase I: fabI.
21) Dodecanoyl-[acyl-carrier protein] + Malonyl-[acyl-carrier protein] => 3-Oxotetradecanoyl-[acp]. Reaction R04726.
22) 3-Oxotetradecanoyl-[acp] <=> (3R)-3-Hydroxytetradecanoyl-[acyl-carrier protein]. (3R)-3-Hydroxytetradecanoyl-[acyl-carrier protein] + NADP+ <=> 3-Oxotetradecanoyl-[acp] + NADPH + H+ (R04566, EC 1.1.1.100). Catalysed by 3-oxoacyl-[acyl-carrier protein] reductase: IC580_03895, fabG.
23) (3R)-3-Hydroxytetradecanoyl-[acyl-carrier protein] <=> trans-Tetradec-2-enoyl-[acp]. (3R)-3-Hydroxytetradecanoyl-[acyl-carrier protein] <=> trans-Tetradec-2-enoyl-[acp] + H2O (R04568, EC 4.2.1.59). Catalysed by 3-hydroxyacyl-[acyl-carrier-protein] dehydratase: fabZ.
24) trans-Tetradec-2-enoyl-[acp] <=> Tetradecanoyl-[acp]. Tetradecanoyl-[acp] + NAD+ <=> trans-Tetradec-2-enoyl-[acp] + NADH + H+ (R04966, EC 1.3.1.9). Catalysed by enoyl-[acyl-carrier protein] reductase I: fabI. Alternatively: Tetradecanoyl-[acp] + NADP+ <=> trans-Tetradec-2-enoyl-[acp] + NADPH + H+ (R04967, EC 1.3.1.10). Catalysed by enoyl-[acyl-carrier protein] reductase I: fabI.
25) Tetradecanoyl-[acp] + Malonyl-[acyl-carrier protein] => 3-Oxohexadecanoyl-[acp]. Reaction R04968.
26) 3-Oxohexadecanoyl-[acp] <=> (3R)-3-Hydroxypalmitoyl-[acyl-carrier protein]. (3R)-3-Hydroxypalmitoyl-[acyl-carrier protein] + NADP+ <=> 3-Oxohexadecanoyl-[acp] + NADPH + H+ (R04543, EC 1.1.1.100). Catalysed by 3-oxoacyl-[acyl-carrier protein] reductase: IC580_03895, fabG.
27) (3R)-3-Hydroxypalmitoyl-[acyl-carrier protein] <=> trans-Hexadec-2-enoyl-[acp]. (3R)-3-Hydroxypalmitoyl-[acyl-carrier protein] <=> trans-Hexadec-2-enoyl-[acp] + H2O (R04544, EC 4.2.1.59). Catalysed by 3-hydroxyacyl-[acyl-carrier-protein] dehydratase: fabZ.
28) trans-Hexadec-2-enoyl-[acp] <=> Hexadecanoyl-[acp]. Hexadecanoyl-[acp] + NAD+ <=> trans-Hexadec-2-enoyl-[acp] + NADH + H+ (R04969, EC 1.3.1.9). Catalysed by enoyl-[acyl-carrier protein] reductase I: fabI. Alternatively: Hexadecanoyl-[acp] + NADP+ <=> trans-Hexadec-2-enoyl-[acp] + NADPH + H+ (R04970, EC 1.3.1.10). Catalysed by enoyl-[acyl-carrier protein] reductase I: fabI.

[Further reactions]
* Acetyl-CoA <=> Malonyl-CoA. ATP + Acetyl-CoA + HCO3- <=> ADP + Orthophosphate + Malonyl-CoA (R00742, EC 6.4.1.2). Catalysed by acetyl-CoA carboxylase carboxyl transferase subunit alpha: IC580_05235; acetyl-CoA carboxylase carboxyl transferase subunit beta: IC580_09885; acetyl-CoA carboxylase biotin carboxyl carrier protein: IC580_00855, IC580_12330.
* Malonyl-CoA => Malonyl-[acyl-carrier protein]. Malonyl-CoA + Acyl-carrier protein <=> CoA + Malonyl-[acyl-carrier protein] (R01626, EC 2.3.1.39). Catalysed by [acyl-carrier-protein] S-malonyltransferase: fabD (IC580_09720).
* Hexadecanoic acid => Palmitoyl-CoA. ATP + Hexadecanoic acid + CoA <=> AMP + Palmitoyl-CoA + Diphosphate (R01280, EC 6.2.1.3). Catalysed by long-chain-fatty-acid---CoA ligase: IC580_01230.
* 3-Oxoacyl-[acyl-carrier protein] <=> (3R)-3-Hydroxyacyl-[acyl-carrier protein]. (3R)-3-Hydroxyacyl-[acyl-carrier protein] + NADP+ <=> 3-Oxoacyl-[acyl-carrier protein] + NADPH + H+ (R02767, EC 1.1.1.100). Catalysed by 3-oxoacyl-[acyl-carrier protein] reductase: IC580_03895, fabG.
* (3R)-3-Hydroxyacyl-[acyl-carrier protein] <=> trans-2,3-Dehydroacyl-[acyl-carrier protein]. (3R)-3-Hydroxyacyl-[acyl-carrier protein] <=> trans-2,3-Dehydroacyl-[acyl-carrier protein] + H2O (R10208, EC 4.2.1.59). Catalysed by 3-hydroxyacyl-[acyl-carrier-protein] dehydratase: fabZ.
* trans-2,3-Dehydroacyl-[acyl-carrier protein] <=> Acyl-[acyl-carrier protein]. Acyl-[acyl-carrier protein] + NAD+ <=> trans-2,3-Dehydroacyl-[acyl-carrier protein] + NADH + H+ (R01403, EC 1.3.1.9). Catalysed by enoyl-[acyl-carrier protein] reductase I: fabI.
* trans-2,3-Dehydroacyl-[acyl-carrier protein] <=> Acyl-[acyl-carrier protein]. Acyl-[acyl-carrier protein] + NADP+ <=> trans-2,3-Dehydroacyl-[acyl-carrier protein] + NADPH + H+ (R01404, EC 1.3.1.10). Catalysed by enoyl-[acyl-carrier protein] reductase I: fabI.
* 3-Oxostearoyl-[acp] <=> (3R)-3-Hydroxyoctadecanoyl-[acyl-carrier protein]. 3-Oxostearoyl-[acp] + NADPH + H+ <=> (3R)-3-Hydroxyoctadecanoyl-[acyl-carrier protein] + NADP+ (R07763, EC 1.1.1.100). Catalysed by 3-oxoacyl-[acyl-carrier protein] reductase: IC580_03895, fabG.
* (3R)-3-Hydroxyoctadecanoyl-[acyl-carrier protein] <=> (2E)-Octadecenoyl-[acp]. (3R)-3-Hydroxyoctadecanoyl-[acyl-carrier protein] <=> (2E)-Octadecenoyl-[acp] + H2O (R07764, EC 2.3.1.-, 4.2.1.-). Catalysed by 3-hydroxyacyl-[acyl-carrier-protein] dehydratase: fabZ.
* (2E)-Octadecenoyl-[acp] <=> Octadecanoyl-[acyl-carrier protein]. (2E)-Octadecenoyl-[acp] + NADH + H+ <=> Octadecanoyl-[acyl-carrier protein] + NAD+ (R07765, EC 1.3.1.9). Catalysed by enoyl-[acyl-carrier protein] reductase I: fabI.
* Long-chain fatty acid => Long-chain acyl-CoA. ATP + Long-chain fatty acid + CoA <=> AMP + Diphosphate + Long-chain acyl-CoA (R00390, EC 6.2.1.3). Catalysed by long-chain-fatty-acid---CoA ligase: IC580_01230.

[Modules complete in this genome]
* beta-Oxidation, acyl-CoA synthesis (M00086)
* Fatty acid biosynthesis, elongation (M00083)
